SRR9206446.asm1 (Gibbons-Lab/2021_microbiome_course_data): genome-scale metabolic model of an organism or community that the file does not name
File SRR9206446.asm1.xml.gz in the GitHub repository Gibbons-Lab/2021_microbiome_course_data.
Description: This model was built with CarveMe version 1.5.1

The model has 2638 reactions, 1614 metabolites and 753 genes. Metabolites by compartment: cytosol 1088, periplasm 279, extracellular space 247.
The model file names no subsystems; reactions are grouped by the subsystem or pathway that their identifiers have in BiGG, VMH, KEGG or MetaCyc, so a group may be only a fragment of its pathway.

Subsystems (reactions, genes):
- Exchange and demand reactions: 242, 0
- Transport, Inner Membrane: 223, 82
- Alternate Carbon Metabolism: 138, 116
- Transport: 138, 92
- Nucleotide Salvage Pathway: 125, 62
- Cofactor and Prosthetic Group Biosynthesis: 125, 108
- Glycerophospholipid metabolism: 110, 21
- PHAs Metabolism: 95, 3
- Transport, Outer Membrane Porin: 89, 5
- Fatty Acid Metabolism: 59, 12
- Inorganic Ion Transport and Metabolism: 54, 52
- Nucleotide Metabolism: 47, 19
- Reactions with no subsystem: 45, 34
- Cell Envelope Biosynthesis: 44, 32
- Transport, extracellular: 43, 30
- Transport, Outer Membrane: 40, 7
- Membrane Lipid Metabolism: 36, 15
- Murein Recycling: 34, 17
- Amino Acid Metabolism: 31, 21
- Arginine and proline metabolism: 30, 20
- Cholesterol degradation: 29, 2
- Glycolysis / Gluconeogenesis: 29, 47
- Purine and Pyrimidine Biosynthesis: 28, 30
- Methionine Metabolism: 27, 19
- Oxidative Phosphorylation: 26, 36
- Valine, leucine, and isoleucine metabolism: 21, 21
- Tyrosine, Tryptophan, and Phenylalanine Metabolism: 21, 28
- Pyruvate metabolism: 20, 25
- Cofactor and Prosthetic Group Metabolism: 20, 24
- Pyrimidine metabolism: 20, 7
- Histidine metabolism: 19, 16
- Amino acids and related molecules: 18, 12
- Folate Metabolism: 18, 19
- Cysteine Metabolism: 17, 24
- Butanoate metabolism: 17, 15
- Citric Acid Cycle: 16, 21
- Threonine and Lysine Metabolism: 15, 21
- Pentose phosphate pathway: 15, 18
- Nitrogen metabolism: 14, 11
- Transport, solvent extrusion: 14, 8
- Glycine and Serine Metabolism: 12, 16
- Starch and sucrose metabolism: 12, 9
- Lipid Metabolism: 11, 7
- Carbohydrates and related molecules: 11, 8
- Xenobiotic tolerance: 11, 4
- Murein Biosynthesis: 11, 8
- Purine metabolism: 10, 7
- ATP-driven transport: 10, 7
- Lysine metabolism: 9, 4
- Valine, leucine and isoleucine degradation: 9, 8
- Alanine and Aspartate Metabolism: 9, 15
- Fructose and mannose metabolism: 8, 12
- Carbohydrate Metabolism: 8, 5
- Energy Production and Conversion: 8, 7
- Iron uptake and metabolism: 8, 4
- Polyprenyl Metabolism: 8, 4
- Glutamate metabolism: 8, 16
- Metabolite Repair: 8, 2
- Central Metabolism: 7, 8
- Nucleotides and nucleic acids: 7, 3
- Transport, ABC system: 7, 6
- Alternate Carbon, Levulinate Metabolism: 7, 2
- Nucleotides: 7, 7
- Transport of unknown mechanism: 7, 1
- Redox Metabolism: 7, 7
- Aromatic Compound degradation: 7, 4
- Fatty acid activation: 7, 4
- Secondary transporters: 6, 5
- Fatty Acid Degradation: 6, 6
- Selenoamino acid metabolism: 6, 6
- Methylglyoxal Metabolism: 6, 8
- Glycine, serine and threonine metabolism: 6, 9
- Alternate Carbon and Nitrogen source, Amines and Polyamines Metabolism: 6, 1
- Folate biosynthesis: 6, 4
- Aromatic Compounds Degradation, B Ketoadipate pathway: 5, 0
- 4 hydroxyphenylacetate catabolism: 5, 1
- Lysine biosynthesis: 5, 4
- Thiamine metabolism: 5, 3
- TCA cycle: 5, 9
- Sulfur metabolism: 5, 3
- Galactose metabolism: 5, 4
- Glyoxylate Metabolism: 5, 4
- Vitamins and Cofactor Biosynthesis: 5, 3
- NAD Metabolism: 5, 3
- Lipids: 4, 6
- Propanoate metabolism: 4, 4
- Alginate biosynthesis: 4, 2
- Heavy Metal Tolerance: 4, 4
- Energy Metabolism: 4, 3
- Membrane bioenergetics: 4, 4
- Sterol Biosynthesis: 4, 1
- Fatty acid synthesis: 4, 7
- Xylan Metabolism: 4, 2
- Anaplerotic Reactions: 4, 4
- Pentose and glucuronate interconversions: 3, 3
- Amino acid metabolism: Valine, Leucine and Isoleucine biosynthesis: 3, 3
- Riboflavin metabolism: 3, 4
- Other Amino Acid Metabolism: 3, 2
- Phenylalanine, tyrosine and tryptophan biosynthesis: 3, 4
- Nicotinate and nicotinamide metabolism: 3, 2
- Glyoxylate and dicarboxylate metabolism: 3, 5
- One carbon pool by folate: 3, 4
- Oxidoreduction of electron transfer metabolites: 3, 4
- Terpenoid backbone biosynthesis: 3, 3
- Stickland Reaction: 3, 2
- Mannan Metabolism: 3, 1
- Inositol phosphate metabolism: 3, 3
- Pantothenate and CoA biosynthesis: 2, 2
- Ubiquinone and other terpenoid-quinone biosynthesis: 2, 2
- Benzoate degradation: 2, 1
- aminophosphonate metabolism: 2, 2
- Coenzymes and prosthetic groups: 2, 2
- Purine metabolism (De novo): 2, 2
- beta-Alanine metabolism: 2, 3
- ROS Detoxification: 2, 2
- Photosynthesis: 2, 2
- Glucan Metabolism: 2, 3
- Nitrite metabolism: 2, 2
- Tyrosine metabolism: 2, 1
- Channel-type facilitator: 2, 4
- Cell Wall/Membrane/Envelope Metabolism: 2, 2
- Biomass and maintenance functions: 2, 2
- Gluconeogenesis: 2, 1
- Inorganic polyphosphates metabolism: 2, 1
- Aminosugar metabolism: 2, 6
- Alternate Carbon: 1, 1
- Alternate Carbon, Butanediol Metabolism: 1, 2
- Amino acid metabolism: Cysteine and Methionine metabolism: 1, 1
- IMP Biosynthesis: 1, 2
- Glycerolipid metabolism: 1, 2
- Alanine, aspartate and glutamate metabolism: 1, 1
- Cell Envelope Biosynthesis, Cellulose Metabolism: 1, 1
- Other function: 1, 1
- Alternate Carbon and Nitrogen source, D Amino acids Metabolism: 1, 0
- Pyrimidine Biosynthesis: 1, 1
- Alternate Carbon, Ascorbate and Aldarate Metabolism: 1, 1
- Pyrimidine catabolism: 1, 2
- Methionine Salvage: 1, 0
- Methane metabolism: 1, 2
- Phosphate and sulfur: 1, 0
- Cholesterol metabolism: 1, 3
- Lysine degradation: 1, 0
- Photorespiration/Glyoxylate Degredation: 1, 1
- Calvin cycle/Pentose phosphate pathway: 1, 1
- Glutathione metabolism: 1, 2
- Hydrogen production: 1, 2
- Teichoic acid biosynthesis: 1, 1
- Sulfite metabolism: 1, 0
- Aromatic Compounds Degradation, Toluene Pathway: 1, 0
- Citrate cycle (TCA cycle): 1, 1
- Fatty acid elongation: 1, 5
- L-alpha-aminoadipic acid (L-AAA) biosynthesis: 1, 0
- Laminarine Metabolism: 1, 2
- Membrane Metabolism: 1, 1
- Cofactor and Prosthetic Group Biosynthesis, Terpenoid backbone biosynthesis: 1, 1
- Cofactor biosynthesis: Folate biosynthesis: 1, 2
- Respiratory chain: 1, 6
- Other: 1, 0
- Aromatic Acid Breakdown: 1, 1
- Phenylalanine metabolism: 1, 0
- Aromatic Compounds Degradation, Phenylacetyl CoA Catabolom: 1, 0
- CoA Biosynthesis: 1, 1
- Translation: 1, 1
- Vitamin B6 metabolism: 1, 1
- Pyridoxine Metabolism: 1, 1
- Raffinose Metabolism: 1, 2
- Glycogen and sucrose metabolism: 1, 1
- FUM transport: 1, 1
- Thiamin Biosynthesis: 1, 1
- Tryptophan metabolism: 1, 5

Biomass reaction Biomass reaction: 0.000223 10-Formyltetrahydrofolate + 0.513689 L-Alanine + 0.000223 S-Adenosyl-L-methionine + 0.295792 L-Arginine + 0.241055 L-Asparagine + 0.241055 L-Aspartate + 54.1248 ATP + 0.005205 Calcium + 0.005205 Chloride + 0.000576 Coenzyme A + 0.0001 Co2+ + 0.133508 CTP + 0.000709 Copper + 0.09158 L-Cysteine + 0.026166 DATP + 0.027017 DCTP + 0.027017 DGTP + 0.026166 DTTP + 0.000223 Flavin adenine dinucleotide oxidized + 0.006715 Fe2+ + 0.007808 Iron (Fe3+) + 0.26316 L-Glutamine + 0.26316 L-Glutamate + 0.612638 Glycine + 0.215096 GTP + 48.6015 H2O + 0.094738 L-Histidine + 0.290529 L-Isoleucine + 0.195193 Potassium + 0.450531 L-Leucine + 0.343161 L-Lysine + 0.153686 L-Methionine + 0.008675 Magnesium + 0.000223 5,10-Methylenetetrahydrofolate + 0.000691 Manganese + 0.0001 Menaquinol 8 + 0.001831 Nicotinamide adenine dinucleotide + 0.000447 Nicotinamide adenine dinucleotide phosphate + 0.185265 L-Phenylalanine + 0.221055 L-Proline + 0.000223 Pyridoxal 5'-phosphate + 0.000223 Riboflavin C17H20N4O6 + 0.215792 L-Serine + 0.004338 Sulfate + 0.000223 5,6,7,8-Tetrahydrofolate + 0.000223 Thiamine diphosphate + 0.253687 L-Threonine + 0.056843 L-Tryptophan + 0.137896 L-Tyrosine + 0.1 Undecaprenyl-diphospho-N-acetylmuramoyl-(N-acetylglucosamine)-L-ala-D-glu-meso-2,6-diaminopimeloyl-D-ala-D-ala + 0.144104 UTP + 0.423162 L-Valine + 0.000341 Zinc => 53.95 ADP + 53.95 H+ + 53.9457 Phosphate + 0.773903 Diphosphate